Benzoate degradation - Proteus mirabilis CYPV1
KEGG pathway pvl00362
Organism: Proteus mirabilis CYPV1 (Prokaryotes > Bacteria > Enterobacteria > Proteus)
Genes are placed on KEGG's reference pathway by orthology. The organism may not use every step.
Only part of this genome's gene assignments is listed here.
Class: Metabolism > Xenobiotics biodegradation and metabolism

## Reactions
  2-Hydroxymuconate <=> gamma-Oxalocrotonate (R03966, EC 5.3.2.6). Catalysed by 4-oxalocrotonate tautomerase: AOB99_15435.
  3-Oxoadipyl-CoA => Succinyl-CoA + Acetyl-CoA. Succinyl-CoA + Acetyl-CoA <=> CoA + 3-Oxoadipyl-CoA (R00829, EC 2.3.1.16). Catalysed by acetyl-CoA acyltransferase: fadA (AOB99_01995), AOB99_11055.
  3-Hydroxypimeloyl-CoA => 3-Oxopimeloyl-CoA. 3-Hydroxypimeloyl-CoA + NAD+ <=> 3-Oxopimeloyl-CoA + NADH + H+ (R05305, EC 1.1.1.35). Catalysed by 3-hydroxyacyl-CoA dehydrogenase / enoyl-CoA hydratase / 3-hydroxybutyryl-CoA epimerase: fadJ (AOB99_11050); 3-hydroxyacyl-CoA dehydrogenase / enoyl-CoA hydratase / 3-hydroxybutyryl-CoA epimerase / enoyl-CoA isomerase: fadB (AOB99_02000).
  3-Oxopimeloyl-CoA => Glutaryl-CoA. 3-Oxopimeloyl-CoA + CoA <=> Glutaryl-CoA + Acetyl-CoA (R05586, EC 2.3.1.16). Catalysed by acetyl-CoA acyltransferase: fadA, AOB99_11055.
  Crotonoyl-CoA => (S)-3-Hydroxybutanoyl-CoA. (S)-3-Hydroxybutanoyl-CoA <=> Crotonoyl-CoA + H2O (R03026, EC 4.2.1.17). Catalysed by 3-hydroxyacyl-CoA dehydrogenase / enoyl-CoA hydratase / 3-hydroxybutyryl-CoA epimerase: fadJ; 3-hydroxyacyl-CoA dehydrogenase / enoyl-CoA hydratase / 3-hydroxybutyryl-CoA epimerase / enoyl-CoA isomerase: fadB.
  Acetoacetyl-CoA => Acetyl-CoA. 2 Acetyl-CoA <=> CoA + Acetoacetyl-CoA (R00238, EC 2.3.1.16). Catalysed by acetyl-CoA acyltransferase: fadA, AOB99_11055.
